# Phenylalanine, tyrosine and tryptophan biosynthesis - Bacillus megaterium WSH-002
KEGG pathway bmh00400
Organism: Bacillus megaterium WSH-002 (Prokaryotes > Bacteria > Bacilli > Priestia)
Derived from the reference map by orthology, which does not show that the pathway is active here.
Class: Metabolism > Amino acid metabolism

[Shikimate pathway, phosphoenolpyruvate + erythrose-4P => chorismate (module M00022, partly present)]
1) Phosphoenolpyruvate + D-Erythrose 4-phosphate => 2-Dehydro-3-deoxy-D-arabino-heptonate 7-phosphate. Phosphoenolpyruvate + D-Erythrose 4-phosphate + H2O <=> 2-Dehydro-3-deoxy-D-arabino-heptonate 7-phosphate + Orthophosphate (R01826, EC 2.5.1.54). Catalysed by 3-deoxy-7-phosphoheptulonate synthase / chorismate mutase: BMWSH_0428, aroF (BMWSH_2179).
2) 2-Dehydro-3-deoxy-D-arabino-heptonate 7-phosphate => 3-Dehydroquinate. 2-Dehydro-3-deoxy-D-arabino-heptonate 7-phosphate <=> 3-Dehydroquinate + Orthophosphate (R03083, EC 4.2.3.4). Catalysed by 3-dehydroquinate synthase: aroB (BMWSH_0908).
3) 3-Dehydroquinate <=> 3-Dehydroshikimate. 3-Dehydroquinate <=> 3-Dehydroshikimate + H2O (R03084, EC 4.2.1.10). Catalysed by 3-dehydroquinate dehydratase I: aroD (BMWSH_4289); 3-dehydroquinate dehydratase II: aroQ (BMWSH_0763).
4) 3-Dehydroshikimate <=> Shikimate. Reaction R02413. No gene is listed for this step.
5) Shikimate => Shikimate 3-phosphate. ATP + Shikimate <=> ADP + Shikimate 3-phosphate (R02412, EC 2.7.1.71). Catalysed by shikimate kinase: aroK (BMWSH_4292).
6) Shikimate 3-phosphate <=> 5-O-(1-Carboxyvinyl)-3-phosphoshikimate. Phosphoenolpyruvate + Shikimate 3-phosphate <=> Orthophosphate + 5-O-(1-Carboxyvinyl)-3-phosphoshikimate (R03460, EC 2.5.1.19). Catalysed by 3-phosphoshikimate 1-carboxyvinyltransferase: BMWSH_0915, aroA (BMWSH_2182).
7) 5-O-(1-Carboxyvinyl)-3-phosphoshikimate => Chorismate. 5-O-(1-Carboxyvinyl)-3-phosphoshikimate <=> Chorismate + Orthophosphate (R01714, EC 4.2.3.5). Catalysed by chorismate synthase: BMWSH_0907, aroC1 (BMWSH_2180).

[Phenylalanine biosynthesis, chorismate => phenylpyruvate => phenylalanine (module M00024, partly present)]
1) Chorismate <=> Prephenate (R01715, EC 5.4.99.5). Catalysed by chorismate mutase: pheB (BMWSH_0595); 3-deoxy-7-phosphoheptulonate synthase / chorismate mutase: BMWSH_0428, aroF.
2) Prephenate => Phenylpyruvate. Prephenate <=> Phenylpyruvate + H2O + CO2 (R01373, EC 4.2.1.51). Catalysed by prephenate dehydratase: pheA (BMWSH_0596).
3) Phenylpyruvate <=> L-Phenylalanine. L-Phenylalanine + 2-Oxoglutarate <=> Phenylpyruvate + L-Glutamate (R00694, EC 2.6.1.1, 2.6.1.9). Catalysed by aspartate aminotransferase: aspB (BMWSH_3833); histidinol-phosphate aminotransferase: hisC (BMWSH_0913).

[Tyrosine biosynthesis, chorismate => HPP => tyrosine (module M00025, partly present)]
1) Chorismate <=> Prephenate. Reaction R01715 (pheB, BMWSH_0428, aroF), as in step 1 of module M00024.
2) Prephenate <=> 3-(4-Hydroxyphenyl)pyruvate. Prephenate + NAD+ <=> 3-(4-Hydroxyphenyl)pyruvate + CO2 + NADH + H+ (R01728, EC 1.3.1.12). Catalysed by prephenate dehydrogenase: BMWSH_0914, tyrA (BMWSH_2181).
3) 3-(4-Hydroxyphenyl)pyruvate <=> L-Tyrosine. L-Tyrosine + 2-Oxoglutarate <=> 3-(4-Hydroxyphenyl)pyruvate + L-Glutamate (R00734, EC 2.6.1.1, 2.6.1.9). Catalysed by aspartate aminotransferase: aspB; histidinol-phosphate aminotransferase: hisC.

[Further reactions]
  Chorismate => Anthranilate. Chorismate + Ammonia <=> Anthranilate + Pyruvate + H2O (R00985, EC 4.1.3.27). Catalysed by anthranilate synthase component I: trpE (BMWSH_0909).
  Chorismate => Anthranilate. Chorismate + L-Glutamine <=> Anthranilate + Pyruvate + L-Glutamate (R00986, EC 4.1.3.27). Catalysed by anthranilate synthase component I: trpE.
  Anthranilate <=> N-(5-Phospho-D-ribosyl)anthranilate. N-(5-Phospho-D-ribosyl)anthranilate + Diphosphate <=> Anthranilate + 5-Phospho-alpha-D-ribose 1-diphosphate (R01073, EC 2.4.2.18). Catalysed by anthranilate phosphoribosyltransferase: BMWSH_0910, trpD (BMWSH_2218).
  N-(5-Phospho-D-ribosyl)anthranilate <=> 1-(2-Carboxyphenylamino)-1-deoxy-D-ribulose 5-phosphate (R03509, EC 5.3.1.24). Catalysed by phosphoribosylanthranilate isomerase: trpF (BMWSH_0912).
  1-(2-Carboxyphenylamino)-1-deoxy-D-ribulose 5-phosphate <=> Indoleglycerol phosphate. 1-(2-Carboxyphenylamino)-1-deoxy-D-ribulose 5-phosphate <=> Indoleglycerol phosphate + CO2 + H2O (R03508, EC 4.1.1.48). Catalysed by indole-3-glycerol phosphate synthase: trpC (BMWSH_0911).
  L-Arogenate => L-Phenylalanine. L-Arogenate <=> L-Phenylalanine + H2O + CO2 (R00691, EC 4.2.1.51). Catalysed by prephenate dehydratase: pheA.
